Transport, ABC system in an organism or community that the file does not name
Subsystem of GCF_964240785.1 (pascalaldo/bigg_models_data), a genome-scale metabolic model of an organism or community that the file does not name. It holds 8 reactions and 3 genes.
The model file names no subsystems; reactions are grouped by the subsystem or pathway that their identifiers have in BiGG, VMH, KEGG or MetaCyc, so a group may be only a fragment of its pathway.

1. L Alaninylglutamate  LalaLglu  transport via ABC system  periplasm
   L-alanine-L-glutamate [periplasm] + ATP [cytosol] + H2O [cytosol] => L-alanine-L-glutamate [cytosol] + ADP [cytosol] + H+ [cytosol] + Phosphate [cytosol]
   Genes: CLOINNGCF_964240785_13240 or (CLOINNGCF_964240785_13235 and CLOINNGCF_964240785_13240)

2. Beta alanyl L alanine transport via ABC system  periplasm
   ATP [cytosol] + Beta alanylL alanine [periplasm] + H2O [cytosol] => ADP [cytosol] + Beta alanylL alanine [cytosol] + H+ [cytosol] + Phosphate [cytosol]
   Genes: CLOINNGCF_964240785_13240 or (CLOINNGCF_964240785_13235 and CLOINNGCF_964240785_13240)

3. Beta alanyl beta alanine transport via ABC system  periplasm
   ATP [cytosol] + Beta alanyl beta alanine [periplasm] + H2O [cytosol] => ADP [cytosol] + Beta alanyl beta alanine [cytosol] + H+ [cytosol] + Phosphate [cytosol]
   Genes: CLOINNGCF_964240785_13240 or (CLOINNGCF_964240785_13235 and CLOINNGCF_964240785_13240)

4. Beta alanyl L glycine transport via ABC system  periplasm
   ATP [cytosol] + Beta alanylL glycine [periplasm] + H2O [cytosol] => ADP [cytosol] + Beta alanylL glycine [cytosol] + H+ [cytosol] + Phosphate [cytosol]
   Genes: CLOINNGCF_964240785_13240 or (CLOINNGCF_964240785_13235 and CLOINNGCF_964240785_13240)

5. Beta alanyl L leucine transport via ABC system  periplasm
   ATP [cytosol] + Beta alanylL leucine [periplasm] + H2O [cytosol] => ADP [cytosol] + Beta alanylL leucine [cytosol] + H+ [cytosol] + Phosphate [cytosol]
   Genes: CLOINNGCF_964240785_13240 or (CLOINNGCF_964240785_13235 and CLOINNGCF_964240785_13240)

6. Beta alanyl L alanine transport via ABC system  periplasm
   ATP [cytosol] + Beta Alaninamide [periplasm] + H2O [cytosol] => ADP [cytosol] + Beta Alaninamide [cytosol] + H+ [cytosol] + Phosphate [cytosol]
   Genes: CLOINNGCF_964240785_13240 or (CLOINNGCF_964240785_13235 and CLOINNGCF_964240785_13240)

7. Carnosine transport via ABC system  periplasm
   ATP [cytosol] + L-Carnosine [periplasm] + H2O [cytosol] => ADP [cytosol] + L-Carnosine [cytosol] + H+ [cytosol] + Phosphate [cytosol]
   Genes: CLOINNGCF_964240785_13240 or (CLOINNGCF_964240785_13235 and CLOINNGCF_964240785_13240)

8. Urea transport via ABC system (periplasm)
   ATP [cytosol] + H2O [cytosol] + Urea [periplasm] => ADP [cytosol] + H+ [cytosol] + Phosphate [cytosol] + Urea [cytosol]
   Genes: CLOINNGCF_964240785_17375

Genes: CLOINNGCF_964240785_13240, CLOINNGCF_964240785_13235, CLOINNGCF_964240785_17375